AGORA2 Escherichia coli KTE175: ROS detoxification
Organism: Escherichia coli KTE175
3 reactions and 7 genes.

- 2 H+ + 2 superoxide => Hydrogen peroxide + O2 in the cytosol. Superoxide Dismutase (EC 1.15.1.1), encoded by A135_RS00310 or A135_RS12320 or A135_RS12365 or WP_001296099.1.
- Hydrogen peroxide + Reduced thioredoxin => 2 H2O + Oxidized thioredoxin in the cytosol. hydrogen peroxide reductase (thioredoxin) (EC 1.11.1.7), encoded by A135_RS01055.
- 2 Hydrogen peroxide => 2 H2O + O2 in the cytosol. Hydrogen-Peroxide:Hydrogen-Peroxide Oxidoreductase Ec:1.11.1.6, encoded by (A135_RS00135 or A135_RS11960) or (A135_RS11960 or A135_RS00135).

Genes: A135_RS00310, A135_RS12320, A135_RS12365, WP_001296099.1, A135_RS01055, A135_RS00135, A135_RS11960